Organism: Homo sapiens
Category: Metabolite Pathway / Metabolic

Description:
A triglyceride (TG, triacylglycerol, TAG, or triacylglyceride) is an ester derived from glycerol and three fatty acids. Triglycerides are the main constituents of body fat in humans and other animals, as well as vegetable fat. They are also present in the blood to enable the bidirectional transference of adipose fat and blood glucose from the liver, and are a major component of human skin oils. (Wikipedia) De novo biosynthesis of triglycerides is also known as the phosphatidic acid pathway, and it is mainly associated with the liver and adipose tissue. All membrane-localized enzymes are coloured dark green in the image. First, dihydroxyacetone phosphate (or glycerone phosphate) from glycolysis is used by the cytosolic enzyme glycerol-3-phosphate dehydrogenase [NAD(+)] to synthesize sn-glycerol 3-phosphate. Second, the mitochondrial outer membrane enzyme glycerol-3-phosphate acyltransferase esterifies an acyl-group to the sn-1 position of sn-glycerol 3-phosphate to form 1-acyl-sn-glycerol 3-phosphate (lysophosphatidic acid or LPA). The next three steps are localized to the endoplasmic reticulum membrane. The enzyme 1-acyl-sn-glycerol-3-phosphate acyltransferase converts LPA into phosphatidic acid (1,2-diacyl-sn-glycerol 3-phosphate) by esterifying an acyl-group to the sn-2 position of the glycerol backbone. Next, magnesium-dependent phosphatidate phosphatase catalyzes the conversion of phosphatidic acid into diacylglycerol. Last, the enzyme diacylglycerol O-acyltransferase synthesizes triacylglycerol from diacylglycerol and a fatty acyl-CoA.

Reactions:
1. NADH + Dihydroxyacetone phosphate + Hydrogen Ion => NAD + Glycerol 3-phosphate; enzyme: Glycerol-3-phosphate dehydrogenase [NAD(+)], cytoplasmic (GPD1)
2. gamma-Linolenoyl-CoA + Glycerol 3-phosphate => Coenzyme A + LPA(18:3(6Z,9Z,12Z)/0:0); enzyme: Glycerol-3-phosphate acyltransferase 1, mitochondrial (GPAM)
3. LPA(18:3(6Z,9Z,12Z)/0:0) + Tetradecanoyl-CoA => Coenzyme A + PA(18:3(6Z,9Z,12Z)/14:0); enzyme: 1-acyl-sn-glycerol-3-phosphate acyltransferase alpha (AGPAT1)
4. Water + PA(18:3(6Z,9Z,12Z)/14:0) => DG(18:3(6Z,9Z,12Z)/14:0/0:0) + Phosphate; enzyme: Phosphatidate phosphatase LPIN1 (LPIN1)
5. DG(18:3(6Z,9Z,12Z)/14:0/0:0) + Eicosadienoyl-CoA => Coenzyme A + TG(18:3(6Z,9Z,12Z)/14:0/20:2(11Z,14Z)); enzyme: Diacylglycerol O-acyltransferase 1 (DGAT1)

Linked pathways:
Glycolysis via Dihydroxyacetone phosphate

Proteins:
Glycerol-3-phosphate acyltransferase 1, mitochondrial (GPAM, Q9HCL2); Glycerol-3-phosphate dehydrogenase [NAD(+)], cytoplasmic (GPD1, P21695); 1-acyl-sn-glycerol-3-phosphate acyltransferase alpha (AGPAT1, Q99943); Diacylglycerol O-acyltransferase 1 (DGAT1, O75907); Phosphatidate phosphatase LPIN1 (LPIN1, Q14693)

Metabolites:
Coenzyme A; DG(18:3(6Z,9Z,12Z)/14:0/0:0); Dihydroxyacetone phosphate; Eicosadienoyl-CoA; Glycerol 3-phosphate; Hydrogen Ion; LPA(18:3(6Z,9Z,12Z)/0:0); NAD; NADH; PA(18:3(6Z,9Z,12Z)/14:0); Phosphate; TG(18:3(6Z,9Z,12Z)/14:0/20:2(11Z,14Z)); Tetradecanoyl-CoA; Water; gamma-Linolenoyl-CoA

References:
PMID 18238778, PMID 21873652, PMID 16214399, PMID 8944226, PMID 24549054, PMID 7772607, PMID 14702039, PMID 17974005

Pathway: De Novo Triacylglycerol Biosynthesis TG(18:3(6Z,9Z,12Z)/14:0/20:2(11Z,14Z)) (SMP0033299, PW034201)